Streptomycin biosynthesis in Carnobacterium maltaromaticum LMA28
Subsystem of KBase model GCF_000317975.2, a genome-scale metabolic model of Carnobacterium maltaromaticum LMA28. It holds 5 reactions and 6 genes.
The model file names no subsystems; reactions are grouped by the subsystem or pathway that their identifiers have in BiGG, VMH, KEGG or MetaCyc, so a group may be only a fragment of its pathway.

1. myo-Inositol:NAD+ 2-oxidoreductase (rxn00879_c0), EC 1.1.1.18
   NAD + L-Inositol <=> NADH + H+ + 2-Inosose  (cytosol)
   Genes: BN424_RS03245 and BN424_RS10855

2. dTTP:alpha-D-glucose-1-phosphate thymidylyltransferase (rxn01675_c0), EC 2.7.7.24
   Glucose-1-phosphate + TTP <=> PPi + dTDPglucose  (cytosol)
   Genes: BN424_RS12960

3. dTDPglucose 4,6-hydro-lyase (rxn01997_c0), EC 4.2.1.46
   dTDPglucose => H2O + dTDP-4-oxo-6-deoxy-D-glucose  (cytosol)
   Genes: BN424_RS12950

4. dTDP-4-dehydro-6-deoxy-D-glucose 3,5-epimerase (rxn02000_c0), EC 5.1.3.13
   dTDP-4-oxo-6-deoxy-D-glucose <=> dTDP-4-oxo-L-rhamnose  (cytosol)
   Genes: BN424_RS12955

5. dTDP-6-deoxy-L-mannose:NADP+ 4-oxidoreductase (rxn02003_c0), EC 1.1.1.133
   NADP + dTDP-rhamnose <=> NADPH + H+ + dTDP-4-oxo-L-rhamnose  (cytosol)
   Genes: BN424_RS12945

Genes: BN424_RS12955, BN424_RS12950, BN424_RS03245, BN424_RS10855, BN424_RS12960, BN424_RS12945